Biosynthesis of nucleotide sugars - Amygdalobacter indicium
KEGG pathway aim01250
Organism: Amygdalobacter indicium (Prokaryotes > Bacteria > Clostridia > Amygdalobacter)
The steps and any description are KEGG's general ones. This genome's genes are matched to them by orthology.
Only part of this genome's gene assignments is listed here.
Class: Pathway map

[UDP-Gal biosynthesis, Gal => UDP-Gal (module M00554, complete in this genome)]
1) alpha-D-Galactose => alpha-D-Galactose 1-phosphate. ATP + alpha-D-Galactose <=> ADP + alpha-D-Galactose 1-phosphate (R01092, EC 2.7.1.6). Catalysed by galactokinase: PYS61_03390.
2) alpha-D-Galactose 1-phosphate => UDP-alpha-D-galactose. UDP-glucose + alpha-D-Galactose 1-phosphate <=> D-Glucose 1-phosphate + UDP-alpha-D-galactose (R00955, EC 2.7.7.12). Catalysed by UDPglucose--hexose-1-phosphate uridylyltransferase: PYS61_03005.

[UDP-Galf biosynthesis, UDP-Glc => UDP-Galf (module M01004, complete in this genome)]
1) UDP-glucose <=> UDP-alpha-D-galactose (R00291, EC 5.1.3.2). Catalysed by UDP-glucose 4-epimerase: galE (PYS61_05695).
2) UDP-alpha-D-galactose <=> UDP-alpha-D-galactofuranose (R00505, EC 5.4.99.9). Catalysed by UDP-galactopyranose mutase: glf (PYS61_05645).

[UDP-MurNAc biosynthesis, Fru-6P => UDP-MurNAc (module M00995, partly present)]
1) D-Fructose 6-phosphate => D-Glucosamine 6-phosphate. Reaction R00768.
2) D-Glucosamine 6-phosphate => alpha-D-Glucosamine 1-phosphate. Reaction R02060.
3) alpha-D-Glucosamine 1-phosphate => N-Acetyl-alpha-D-glucosamine 1-phosphate. Acetyl-CoA + alpha-D-Glucosamine 1-phosphate <=> CoA + N-Acetyl-alpha-D-glucosamine 1-phosphate (R05332, EC 2.3.1.157). Catalysed by bifunctional UDP-N-acetylglucosamine pyrophosphorylase / glucosamine-1-phosphate N-acetyltransferase: PYS61_00250.
4) N-Acetyl-alpha-D-glucosamine 1-phosphate => UDP-N-acetyl-alpha-D-glucosamine. UTP + N-Acetyl-alpha-D-glucosamine 1-phosphate <=> Diphosphate + UDP-N-acetyl-alpha-D-glucosamine (R00416, EC 2.7.7.23). Catalysed by bifunctional UDP-N-acetylglucosamine pyrophosphorylase / glucosamine-1-phosphate N-acetyltransferase: PYS61_00250.
5) UDP-N-acetyl-alpha-D-glucosamine => UDP-N-acetyl-3-(1-carboxyvinyl)-D-glucosamine. Phosphoenolpyruvate + UDP-N-acetyl-alpha-D-glucosamine <=> UDP-N-acetyl-3-(1-carboxyvinyl)-D-glucosamine + Orthophosphate (R00660, EC 2.5.1.7). Catalysed by UDP-N-acetylglucosamine 1-carboxyvinyltransferase: murA (PYS61_03975).
6) UDP-N-acetyl-3-(1-carboxyvinyl)-D-glucosamine => UDP-N-acetylmuramate. UDP-N-acetylmuramate + NAD+ <=> UDP-N-acetyl-3-(1-carboxyvinyl)-D-glucosamine + NADH + H+ (R03191, EC 1.3.1.98). Catalysed by UDP-N-acetylmuramate dehydrogenase: murB (PYS61_06330). Alternatively: UDP-N-acetylmuramate + NADP+ <=> UDP-N-acetyl-3-(1-carboxyvinyl)-D-glucosamine + NADPH + H+ (R03192, EC 1.3.1.98). Catalysed by UDP-N-acetylmuramate dehydrogenase: murB.

[UDP-Glc biosynthesis, Glc => UDP-Glc (module M00549, partly present)]
1) alpha-D-Glucose => alpha-D-Glucose 6-phosphate. ATP + alpha-D-Glucose <=> ADP + alpha-D-Glucose 6-phosphate (R01786, EC 2.7.1.1). Catalysed by hexokinase: PYS61_05460.
2) alpha-D-Glucose 6-phosphate => D-Glucose 1-phosphate. D-Glucose 1-phosphate <=> alpha-D-Glucose 6-phosphate (R00959, EC 5.4.2.2). Catalysed by phosphoglucomutase: PYS61_05300, PYS61_06115.
3) D-Glucose 1-phosphate => UDP-glucose. Reaction R00289.

[Further reactions]
- D-Mannose => D-Mannose 6-phosphate. ATP + D-Mannose <=> ADP + D-Mannose 6-phosphate (R01326, EC 2.7.1.1). Catalysed by hexokinase: PYS61_05460.
- D-Glucose 1-phosphate => ADP-glucose. ATP + D-Glucose 1-phosphate <=> Diphosphate + ADP-glucose (R00948, EC 2.7.7.27). Catalysed by glucose-1-phosphate adenylyltransferase: PYS61_03830, glgD (PYS61_03835).
- alpha-D-Glucose 6-phosphate <=> D-Fructose 6-phosphate (R13199, EC 5.3.1.9). Catalysed by glucose-6-phosphate isomerase: PYS61_05585.
- UDP-L-arabinose <=> UDP-L-arabinofuranose (R09009, EC 5.4.99.9). Catalysed by UDP-galactopyranose mutase: glf.
- D-Fructose => D-Fructose 6-phosphate. ATP + D-Fructose <=> ADP + D-Fructose 6-phosphate (R00760, EC 2.7.1.1, 2.7.1.4). Catalysed by hexokinase: PYS61_05460; fructokinase: PYS61_00690.
- D-Glucosamine => D-Glucosamine 6-phosphate. ATP + D-Glucosamine <=> ADP + D-Glucosamine 6-phosphate (R01961, EC 2.7.1.1). Catalysed by hexokinase: PYS61_05460.

[Modules complete in this genome]
- UDP-Gal biosynthesis, Gal => UDP-Gal (M00554)
- UDP-Galf biosynthesis, UDP-Glc => UDP-Galf (M01004)
